One subsystem of Results_151012_ethanol_0.25_iMM904_NADcorrected_1127_FTHFLm (tlawrence3/Tasmanian-Devil), a genome-scale metabolic model of Saccharomyces cerevisiae S288C: 6 reactions and 8 genes.
The model file names no subsystems; reactions are grouped by the subsystem or pathway that their identifiers have in BiGG, VMH, KEGG or MetaCyc, so a group may be only a fragment of its pathway.

- Acetaldehyde + H2O + Nicotinamide adenine dinucleotide => Acetate + 2 H + Nicotinamide adenine dinucleotide reduced in the mitochondrion. Aldehyde dehydrogenase  acetylaldehyde  NAD   mitochondrial (EC 1.2.1.3, 1.2.1.5), encoded by ALD4 [YOR374W].
- D Fructose 1 6 bisphosphate <=> Dihydroxyacetone_phosphate + Glyceraldehyde 3 phosphate in the cytosol. Fructose-bisphosphate aldolase (EC 4.1.2.13), encoded by FBA1 [YKL060C].
- Dihydroxyacetone_phosphate <=> Glyceraldehyde 3 phosphate in the cytosol. Triose-phosphate isomerase (EC 5.3.1.1), encoded by TPI1 [YDR050C].
- D Fructose 1 6 bisphosphate + H2O => D Fructose 6 phosphate + Phosphate in the cytosol. Fructose-bisphosphatase (EC 3.1.3.11), encoded by FBP1 [YLR377C].
- Glycogen + Phosphate => D Glucose 1 phosphate in the cytosol. Glycogen phosphorylase, encoded by GPH1 [YPR160W].
- ATP + D_Glucose => ADP + D Glucose 6 phosphate + H in the cytosol. Hexokinase (D-glucose:ATP) (EC 2.7.1.1, 2.7.1.2), encoded by HXK1 [YFR053C] or HXK2 [YGL253W] or GLK1 [YCL040W].

Subsystem: Glycolysis / Gluconeogenesis